Phenylalanine metabolism in Arabidopsis thaliana
Subsystem of Arabidopsis_thaliana_SEED_model (SysBioInra/RBApy), a genome-scale metabolic model of Arabidopsis thaliana. It holds 7 reactions and 13 genes.
The model file names no subsystems; reactions are grouped by the subsystem or pathway that their identifiers have in BiGG, VMH, KEGG or MetaCyc, so a group may be only a fragment of its pathway.

1. L-Phenylalanine:2-oxoglutarate aminotransferase, EC 2.6.1.1, 2.6.1.5, 2.6.1.57
   2-Oxoglutarate + L-Phenylalanine <-> L-Glutamate + Phenylpyruvate  (cytosol_0)
   Genes: ASP1 [AT2G30970.1] or ASP5 [AT4G31990.3] or ASP4 [AT1G62800.2] or ASP3 [AT5G11520.1] or AAT [AT2G22250.2] or ASP2 [AT5G19550.1]

2. L-Phenylalanine:2-oxoglutarate aminotransferase, EC 2.6.1.1, 2.6.1.5, 2.6.1.57
   2-Oxoglutarate + L-Phenylalanine <-> L-Glutamate + Phenylpyruvate  (stroma_0)
   Genes: ASP1 [AT2G30970.1] or ASP5 [AT4G31990.3] or ASP4 [AT1G62800.2] or ASP3 [AT5G11520.1] or AAT [AT2G22250.2] or ASP2 [AT5G19550.1]

3. L-Phenylalanine:2-oxoglutarate aminotransferase, EC 2.6.1.1, 2.6.1.5, 2.6.1.57
   2-Oxoglutarate + L-Phenylalanine <-> L-Glutamate + Phenylpyruvate  (mitochondria_0)
   Genes: ASP1 [AT2G30970.1] or ASP5 [AT4G31990.3] or ASP4 [AT1G62800.2] or ASP3 [AT5G11520.1] or AAT [AT2G22250.2] or ASP2 [AT5G19550.1]

4. L-Phenylalanine:2-oxoglutarate aminotransferase, EC 2.6.1.1, 2.6.1.5, 2.6.1.57
   2-Oxoglutarate + L-Phenylalanine <-> L-Glutamate + Phenylpyruvate  (peroxisome_0)
   Genes: ASP1 [AT2G30970.1] or ASP5 [AT4G31990.3] or ASP4 [AT1G62800.2] or ASP3 [AT5G11520.1] or AAT [AT2G22250.2] or ASP2 [AT5G19550.1]

5. L phenylalanine ammonia lyase trans cinnamate forming, EC 4.3.1.24, 4.3.1.25, 4.3.1.5
   L-Phenylalanine -> NH3 + (E)-Cinnamate  (cytosol_0)
   Genes: PAL4 [AT3G10340.1] or PAL1 [AT2G37040.1] or PAL2 [AT3G53260.1] or PAL3 [AT5G04230.2]

6. trans-Cinnamate,NADPH:oxygen oxidoreductase (2-hydroxylating), EC 1.14.13.14
   NADPH + O2 + H+ + (E)-Cinnamate -> H2O + NADP + trans-2-Hydroxycinnamate  (cytosol_0)
   Genes: unknown gene

7. S-Adenosyl-L-methionine:caffeoyl-CoA 3-O-methyltransferase, EC 2.1.1.104
   S-Adenosyl-L-methionine + Caffeoyl-CoA <-> S-Adenosyl-homocysteine + H+ + Feruloyl-CoA  (cytosol_0)
   Genes: CCoAOMT1 [AT4G34050.1] or AT4G26220 [AT4G26220.1] or CCOAMT [AT1G67980.1]